Vitamin B6 metabolism in Homo sapiens
Subsystem of ecModel (SysBioChalmers/EnzymeConstrained_humanModels), a genome-scale metabolic model of Homo sapiens. It holds 12 reactions and 7 genes.
The model file names no subsystems; reactions are grouped by the subsystem or pathway that their identifiers have in BiGG, VMH, KEGG or MetaCyc, so a group may be only a fragment of its pathway.

- ATP [cytosol] + pyridoxamine [cytosol] + 0.000146199 prot_O00764 [extracellular] -> ADP [cytosol] + pyridoxamine-phosphate [cytosol]. (No1), encoded by PDXK.
- H2O [cytosol] + O2 [cytosol] + pyridoxamine-phosphate [cytosol] + 0.00138889 prot_Q9NVS9 [extracellular] -> H2O2 [cytosol] + NH3 [cytosol] + pyridoxal-phosphate [cytosol]. (No1), encoded by PNPO.
- H2O + pyridoxal-phosphate -> pmet_HMR_4064 in the cytosol. (arm), encoded by SH3BP1 or PHOSPHO2 or ENSG00000213160 or PDXP.
- H2O + pyridoxamine-phosphate -> pmet_HMR_8724 in the cytosol. (arm), encoded by PHOSPHO2 or PDXP.
- H2O [cytosol] + O2 [cytosol] + pyridoxamine [cytosol] + 0.00138889 prot_Q9NVS9 [extracellular] -> H2O2 [cytosol] + NH3 [cytosol] + pyridoxal [cytosol]. (No1), encoded by PNPO.
- ATP [cytosol] + pyridoxal [cytosol] + 4.56871e-05 prot_O00764 [extracellular] -> ADP [cytosol] + pyridoxal-phosphate [cytosol]. (No1), encoded by PDXK.
- H2O2 [cytosol] + pyridoxal [cytosol] + 0.00138889 prot_Q9NVS9 [extracellular] -> O2 [cytosol] + pyridoxine [cytosol]. (No1), encoded by PNPO.
- ATP [cytosol] + pyridoxine [cytosol] + 4.56871e-05 prot_O00764 [extracellular] -> ADP [cytosol] + pyridoxine-phosphate [cytosol]. (No1), encoded by PDXK.
- O2 [cytosol] + pyridoxine-phosphate [cytosol] + 0.00138889 prot_Q9NVS9 [extracellular] -> H2O2 [cytosol] + pyridoxal-phosphate [cytosol]. (No1), encoded by PNPO.
- H2O + pyridoxine-phosphate -> pmet_HMR_8725 in the cytosol. (arm), encoded by PHOSPHO2 or PDXP.
- O2 [cytosol] + pyridoxine [cytosol] + 0.00138889 prot_Q9NVS9 [extracellular] -> H2O2 [cytosol] + pyridoxal [cytosol]. (reversible) (No1), encoded by PNPO.
- H2O [cytosol] + O2 [cytosol] + pyridoxal [cytosol] + 9.25926e-06 prot_Q06278 [extracellular] -> 4-pyridoxate [cytosol] + H2O2 [cytosol]. (No1), encoded by AOX1.